Cardiolipin Biosynthesis CL(16:1(9Z)/18:1(11Z)/18:1(9Z)/18:2(9Z,12Z)) (SMP0069108, PW070121)

Organism: Mus musculus
Category: Metabolic

Summary:
Cardiolipin (CL) is an important component of the inner mitochondrial membrane where it constitutes about 20% of the total lipid composition. It is essential for the optimal function of numerous enzymes that are involved in mitochondrial energy metabolism (Wikipedia). Cardiolipin biosynthesis occurs mainly in the mitochondria, but there also exists an alternative synthesis route for CDP-diacylglycerol that takes place in the endoplasmic reticulum. This second route may supplement this pathway. All membrane-localized enzymes are coloured dark green in the image. First, dihydroxyacetone phosphate (or glycerone phosphate) from glycolysis is used by the cytosolic enzyme glycerol-3-phosphate dehydrogenase [NAD(+)] to synthesize sn-glycerol 3-phosphate. Second, the mitochondrial outer membrane enzyme glycerol-3-phosphate acyltransferase esterifies an acyl-group to the sn-1 position of sn-glycerol 3-phosphate to form 1-acyl-sn-glycerol 3-phosphate (lysophosphatidic acid or LPA). Third, the enzyme 1-acyl-sn-glycerol-3-phosphate acyltransferase converts LPA into phosphatidic acid (PA or 1,2-diacyl-sn-glycerol 3-phosphate) by esterifying an acyl-group to the sn-2 position of the glycerol backbone. PA is then transferred to the inner mitochondrial membrane to continue cardiolipin synthesis. Fourth, magnesium-dependent phosphatidate cytidylyltransferase catalyzes the conversion of PA into CDP-diacylglycerol. Fifth, CDP-diacylglycerol--glycerol-3-phosphate 3-phosphatidyltransferase synthesizes phosphatidylglycerophosphate (PGP). Sixth, phosphatidylglycerophosphatase and protein-tyrosine phosphatase dephosphorylates PGP to form phosphatidylglycerol (PG). Last, cardiolipin synthase catalyzes the synthesis of cardiolipin by transferring a phosphatidyl group from a second CDP-diacylglycerol to PG. It requires a divalent metal cation cofactor.

Steps:
1. NADH + Dihydroxyacetone phosphate + Hydrogen Ion => NAD + Glycerol 3-phosphate; enzyme: Glycerol-3-phosphate dehydrogenase [NAD(+)], cytoplasmic (Gpd1)
2. Palmitoleyl-CoA + Glycerol 3-phosphate => Coenzyme A + LPA(16:1(9Z)/0:0); enzyme: Glycerol-3-phosphate acyltransferase 1, mitochondrial (Gpam)
3. LPA(16:1(9Z)/0:0) + cis-Vaccenoyl-CoA => Coenzyme A + PA(16:1(9Z)/18:1(11Z)); enzyme: 1-acyl-sn-glycerol-3-phosphate acyltransferase epsilon (Agpat5)
4. Transport: PA(16:1(9Z)/18:1(11Z)) [Mitochondrial Outer Membrane] => PA(16:1(9Z)/18:1(11Z)) [Mitochondrial Inner Membrane]
5. PA(16:1(9Z)/18:1(11Z)) + Cytidine triphosphate => CDP-DG(16:1(9Z)/18:1(11Z)) + Pyrophosphate; enzyme: Phosphatidate cytidylyltransferase 2 (Cds2); EC 2.7.7.41
6. CDP-DG(16:1(9Z)/18:1(11Z)) + Glycerol 3-phosphate => Cytidine monophosphate + PGP(16:1(9Z)/18:1(11Z)); enzyme: CDP-diacylglycerol--glycerol-3-phosphate 3-phosphatidyltransferase, mitochondrial (Pgs1); EC 2.7.8.5
7. Water + PGP(16:1(9Z)/18:1(11Z)) => PG(16:1(9Z)/18:1(11Z)) + Phosphate; enzyme: Phosphatidylglycerophosphatase and protein-tyrosine phosphatase 1 (Ptpmt1)
8. CDP-DG(18:1(9Z)/18:2(9Z,12Z)) + PG(16:1(9Z)/18:1(11Z)) => Cytidine monophosphate + CL(16:1(9Z)/18:1(11Z)/18:1(9Z)/18:2(9Z,12Z)); enzyme: Cardiolipin synthase (CMP-forming) (Crls1)

Linked pathways:
Glycolysis via Dihydroxyacetone phosphate

Proteins:
Glycerol-3-phosphate acyltransferase 1, mitochondrial (Gpam, Q61586); Phosphatidylglycerophosphatase and protein-tyrosine phosphatase 1 (Ptpmt1, Q66GT5); CDP-diacylglycerol--glycerol-3-phosphate 3-phosphatidyltransferase, mitochondrial (Pgs1, Q8BHF7); Phosphatidate cytidylyltransferase 2 (Cds2, Q99L43); 1-acyl-sn-glycerol-3-phosphate acyltransferase epsilon (Agpat5, Q9D1E8); Cardiolipin synthase (CMP-forming) (Crls1, Q80ZM8); Glycerol-3-phosphate dehydrogenase [NAD(+)], cytoplasmic (Gpd1, P13707)

Metabolites:
CDP-DG(16:1(9Z)/18:1(11Z)); CDP-DG(18:1(9Z)/18:2(9Z,12Z)); CL(16:1(9Z)/18:1(11Z)/18:1(9Z)/18:2(9Z,12Z)); Coenzyme A; Cytidine monophosphate; Cytidine triphosphate; Dihydroxyacetone phosphate; Glycerol 3-phosphate; Hydrogen Ion; LPA(16:1(9Z)/0:0); NAD; NADH; PA(16:1(9Z)/18:1(11Z)); PG(16:1(9Z)/18:1(11Z)); PGP(16:1(9Z)/18:1(11Z)); Palmitoleyl-CoA; Phosphate; Pyrophosphate; Water; cis-Vaccenoyl-CoA